One subsystem of Lactobacillus rhamnosus MTCC 5462 (Tjmoutinho/Lactobacillus), a genome-scale metabolic model of Lacticaseibacillus rhamnosus MTCC 5462: 9 reactions and 10 genes.
The model file names no subsystems; reactions are grouped by the subsystem or pathway that their identifiers have in BiGG, VMH, KEGG or MetaCyc, so a group may be only a fragment of its pathway.

1. ATP:L-glutamate 5-phosphotransferase, EC 2.7.2.11
   ATP + L-Glutamate <=> ADP + L-Glutamyl 5-phosphate  (cytosol)
   Genes: 947828_._9_._peg_._1298

2. L-glutamate-5-semialdehyde:NADP+ 5-oxidoreductase (phosphorylating), EC 1.2.1.41
   NADPH + H+ + L-Glutamyl 5-phosphate => NADP + Phosphate + L-Glutamate5-semialdehyde  (cytosol)
   Genes: 947828_._9_._peg_._1296 or 947828_._9_._peg_._1297

3. L-glutamate 5-semialdehyde dehydratase (spontaneous)
   L-Glutamate5-semialdehyde => H2O + H+ + 1-Pyrroline-5-carboxylate  (cytosol)

4. L-Proline:NADP+ 5-oxidoreductase, EC 1.5.1.2
   NADP + L-Proline <=> NADPH + 2 H+ + 1-Pyrroline-5-carboxylate  (cytosol)
   Genes: 947828_._9_._peg_._576 or 947828_._9_._peg_._577

5. L-Proline:NAD+ 5-oxidoreductase, EC 1.5.1.2
   NAD + L-Proline <=> NADH + 2 H+ + 1-Pyrroline-5-carboxylate  (cytosol)
   Genes: 947828_._9_._peg_._576 or 947828_._9_._peg_._577

6. L-Ornithine:2-oxo-acid aminotransferase, EC 2.6.1.13
   L-Glutamate + L-Glutamate5-semialdehyde => 2-Oxoglutarate + Ornithine  (cytosol)

7. L-ornithine carboxy-lyase (putrescine-forming), EC 4.1.1.17
   Ornithine + H+ => CO2 + Putrescine  (cytosol)
   Genes: (947828_._9_._peg_._326 or 947828_._9_._peg_._327) or 947828_._9_._peg_._2861

8. L-Arginine:4-aminobutanoate amidinotransferase, EC 2.1.4.1
   L-Arginine + GABA <=> Ornithine + 4-Guanidinobutanoate  (cytosol)
   Genes: 947828_._9_._peg_._1811

9. 4-Guanidinobutanamide amidohydrolase, EC 3.5.1.4
   H2O + 4-Guanidinobutanamide => NH3 + 4-Guanidinobutanoate  (cytosol)
   Genes: 947828_._9_._peg_._2057

Subsystem: Arginine and proline metabolism